# Bacterial invasion of epithelial cells - Shigella dysenteriae Sd197
KEGG pathway sdy05100
Organism: Shigella dysenteriae Sd197 (Prokaryotes > Bacteria > Enterobacteria > Shigella)
The steps and any description are KEGG's general ones. This genome's genes are matched to them by orthology.
Class: Human Diseases > Infectious disease: bacterial

Many pathogenic bacteria can invade phagocytic and non-phagocytic cells and colonize them intracellularly, then become disseminated to other cells. Invasive bacteria induce their own uptake by non-phagocytic host cells (e.g. epithelial cells) using two mechanisms referred to as zipper model and trigger model. Listeria, Staphylococcus, Streptococcus, and Yersinia are examples of bacteria that enter using the zipper model. These bacteria express proteins on their surfaces that interact with cellular receptors, initiating signalling cascades that result in close apposition of the cellular membrane around the entering bacteria. Shigella and Salmonella are the examples of bacteria entering cells using the trigger model. These bacteria use type III secretion systems to inject protein effectors that interact with the actin cytoskeleton.

## Genes
SDY_1075: hypothetical protein [K13735]
SDY_4137: hypothetical protein [K13735]
ipaD (SDY_P164): IpaD [K13287]
ipaC (SDY_P165): IpaC [K13286]
ipaB (SDY_P166): IpaB [K13285]
ipaA (SDY_P163): IpaA [K13284]
ipgD (SDY_P171): IpgD [K13085; EC 3.1.3.78]
ipgB1 (SDY_P168): IpgB1 [K13742]
ipgB2 (SDY_P025): IpgB2 [K13743]
virA (SDY_P211): VirA [K12785]
